Cardiolipin Biosynthesis CL(i-15:0/i-19:0/i-24:0/25:0) (SMP0526361)

Organism: Mus musculus
Category: Metabolite Pathway / Metabolic

Reactions among these elements
1. Dihydroxyacetone phosphate + NADH => Glycerol 3-phosphate + NAD; catalyst: Glycerol-3-phosphate dehydrogenase [NAD(+)], cytoplasmic (Gpd1)
2. Isopentadecanoyl-CoA + Glycerol 3-phosphate => Coenzyme A + LysoPA(i-15:0/0:0); catalyst: Glycerol-3-phosphate acyltransferase

Proteins
Glycerol-3-phosphate dehydrogenase [NAD(+)], cytoplasmic (Gpd1, P13707); Glycerol-3-phosphate dehydrogenase [NAD(+)], cytoplasmic (Gpd1, Q5DTS5); 1-Acyl-sn-glycerol-3-phosphate acyltransferase epsilon (Agpat5, Q9D1E8); 1-acyl-sn-glycerol-3-phosphate acyltransferase epsilon (Agpat5, Q8CGN6); Phosphatidate cytidylyltransferase 2 (Cds2, Q99L43); Phosphatidate cytidylyltransferase 2 (Cds2, Q6NSU1); CDP-diacylglycerol--glycerol-3-phosphate 3-phosphatidyltransferase, mitochondrial (Pgs1, Q8BHF7); CDP-diacylglycerol--glycerol-3-phosphate 3-phosphatidyltransferase, mitochondrial (Pgs1, Q8R4R7); Phosphatidylglycerophosphatase and protein-tyrosine phosphatase 1 (Ptpmt1, Q66GT5); Phosphatidylglycerophosphatase and protein-tyrosine phosphatase 1 (Ptpmt1, Q9D622); Glycerol-3-phosphate acyltransferase; Cardiolipin synthase

Genes in the diagram
Gpam, Crls1

Metabolites
CDP-DG(i-15:0/i-19:0); Coenzyme A; Cytidine monophosphate; Cytidine triphosphate; Dihydroxyacetone phosphate; Glycerol 3-phosphate; Hydrogen Ion; Isononadecanoyl-CoA; Isopentadecanoyl-CoA; LysoPA(i-15:0/0:0); NAD; NADH; PG(16:0/16:0); Phosphate; Pyrophosphate; Water

Description
Cardiolipin (CL) is an important component of the inner mitochondrial membrane where it constitutes about 20% of the total lipid composition. It is essential for the optimal function of numerous enzymes that are involved in mitochondrial energy metabolism (Wikipedia). Cardiolipin biosynthesis occurs mainly in the mitochondria, but there also exists an alternative synthesis route for CDP-diacylglycerol that takes place in the endoplasmic reticulum. This second route may supplement this pathway. All membrane-localized enzymes are coloured dark green in the image. First, dihydroxyacetone phosphate (or glycerone phosphate) from glycolysis is used by the cytosolic enzyme glycerol-3-phosphate dehydrogenase [NAD(+)] to synthesize sn-glycerol 3-phosphate. Second, the mitochondrial outer membrane enzyme glycerol-3-phosphate acyltransferase esterifies an acyl-group to the sn-1 position of sn-glycerol 3-phosphate to form 1-acyl-sn-glycerol 3-phosphate (lysophosphatidic acid or LPA). Third, the enzyme 1-acyl-sn-glycerol-3-phosphate acyltransferase converts LPA into phosphatidic acid (PA or 1,2-diacyl-sn-glycerol 3-phosphate) by esterifying an acyl-group to the sn-2 position of the glycerol backbone. PA is then transferred to the inner mitochondrial membrane to continue cardiolipin synthesis. Fourth, magnesium-dependent phosphatidate cytidylyltransferase catalyzes the conversion of PA into CDP-diacylglycerol. Fifth, CDP-diacylglycerol--glycerol-3-phosphate 3-phosphatidyltransferase synthesizes phosphatidylglycerophosphate (PGP). Sixth, phosphatidylglycerophosphatase and protein-tyrosine phosphatase dephosphorylates PGP to form phosphatidylglycerol (PG). Last, cardiolipin synthase catalyzes the synthesis of cardiolipin by transferring a phosphatidyl group from a second CDP-diacylglycerol to PG. It requires a divalent metal cation cofactor.

References
PMID 3027100, PMID 3755721, PMID 3015943, PMID 1721057, PMID 16682971, PMID 16141072